1897032.0 (lanl/friendlyNets): Fatty Acid Degradation
Organism: Firmicutes bacterium CAG:24053_14
3 reactions and 3 genes.
The model file names no subsystems; reactions are grouped by the subsystem or pathway that their identifiers have in BiGG, VMH, KEGG or MetaCyc, so a group may be only a fragment of its pathway.

1. (S)-3-Hydroxybutanoyl-CoA:NAD+ oxidoreductase (rxn01451_c0), EC 1.1.1.211, 1.1.1.35
   (S)-3-Hydroxybutyryl-CoA + NAD <=> Acetoacetyl-CoA + NADH + H+  (cytosol)
   Genes: OLA40605.1 or OLA40771.1

2. (S)-3-Hydroxybutanoyl-CoA hydro-lyase (rxn02167_c0), EC 4.2.1.-, 4.2.1.17, 4.2.1.55
   (S)-3-Hydroxybutyryl-CoA <=> H2O + Crotonyl-CoA  (cytosol)
   Genes: OLA40605.1 or OLA40771.1

3. Butanoyl-CoA:oxygen 2-oxidoreductase (rxn00872_c0), EC 1.3.3.6, 1.3.8.1, 1.3.99.-
   Crotonyl-CoA + FADH2 => FAD + Butyryl-CoA + H+  (cytosol)
   Genes: OLA40604.1